phospholipid biosynthesis CL(16:1(9Z)/15:0cyclo/19:0cycv8c/16:1(9Z)) (PW001468)

Organism: Escherichia coli K-12 MG1655
Source: ECMDB

Reactions of these enzymes among the pathway's metabolites
1. Dihydroxyacetone phosphate + Hydrogen Ion + NADPH => NADP + Glycerol 3-phosphate; enzyme: Glycerol-3-phosphate dehydrogenase [NAD(P)+] (gpsA)
2. DG(19:1(9Z)/18:1(9Z)/0:0) + Hydrogen Ion + Cytidine triphosphate => Pyrophosphate + CDP-DG(19:1(9Z)/18:1(9Z)); enzyme: Phosphatidate cytidylyltransferase (cdsA)
3. CDP-DG(19:1(9Z)/18:1(9Z)) + Glycerol 3-phosphate => Hydrogen Ion + Cytidine monophosphate + PGP(18:1(9Z)/18:1(9Z)); enzyme: CDP-diacylglycerol--glycerol-3-phosphate 3-phosphatidyltransferase (pgsA)
4. Water + PGP(16:1(9Z)/16:1(9Z)) => Phosphate + PG(16:1(9Z)/16:1(9Z)); enzyme: Phosphatidylglycerophosphatase A (pgpA), Phosphatidylglycerophosphatase B (pgpB)

Proteins
1-acyl-sn-glycerol-3-phosphate acyltransferase (plsC, b3018, P26647); Acyl carrier protein (acpP, b1094, P0A6A8); CDP-diacylglycerol--glycerol-3-phosphate 3-phosphatidyltransferase (pgsA, b1912, P0ABF8); CDP-diacylglycerol--serine O-phosphatidyltransferase (pssA, b2585, P23830); Cardiolipin synthase (cls, b1249, P0A6H8); Cardiolipin synthase C (clsC, b1046, P75919); Glycerol-3-phosphate acyltransferase (plsB, b4041, P0A7A7); Glycerol-3-phosphate dehydrogenase [NAD(P)+] (gpsA, b3608, P0A6S7); Phosphatidate cytidylyltransferase (cdsA, b0175, P0ABG1); Phosphatidylglycerophosphatase A (pgpA, b0418, P18200); Phosphatidylglycerophosphatase B (pgpB, b1278, P0A924); Phosphatidylserine decarboxylase proenzyme (psd, b4160, P0A8K1); Putative cardiolipin synthase ybhO (ybhO, b0789, P0AA84)

Metabolites
CDP-DG(19:1(9Z)/18:1(9Z)); CL(16:1(9Z)/15:0cyclo/19:0cycv8c/16:1(9Z)); Carbon dioxide; Coenzyme A; Cytidine monophosphate; Cytidine triphosphate; DG(19:1(9Z)/18:1(9Z)/0:0); Dihydroxyacetone phosphate; Ethanolamine; Glycerol; Glycerol 3-phosphate; Hydrogen ion; L-Serine; LPA(18:1(9Z)/0:0); NADP; NADPH; Octadecenoyl-CoA (N-C18:1CoA); PE(15:0/19:iso); PG(16:1(9Z)/16:1(9Z)); PGP(16:1(9Z)/16:1(9Z)); PGP(18:1(9Z)/18:1(9Z)); PS(15:0/19:iso); PS(19:iso/18:1(9Z)); Phosphate; Pyrophosphate; Stearoyl-CoA; Water